Glutathione metabolism in an organism or community that the file does not name
Subsystem of GCF_964063355.1_Latilactobacillus_curvatus_CIRM-BIA2781_protein_gapfilled_noO2_appliedMedium (Shinzen31/models_gapfilled), a genome-scale metabolic model of an organism or community that the file does not name. It holds 3 reactions and 2 genes.
The model file names no subsystems; reactions are grouped by the subsystem or pathway that their identifiers have in BiGG, VMH, KEGG or MetaCyc, so a group may be only a fragment of its pathway.

- Cys-Gly + H2O ⇌ Glycine + L-Cysteine in the cytosol. L-cysteinylglycine dipeptidase (EC 3.4.11.1, 3.4.11.2, 3.4.11.23), encoded by WP_004270776.1.
- gamma-Glutamylcysteine + ATP + Glycine → GSH + ADP + Phosphate + H+ in the cytosol. gamma-L-Glutamyl-L-cysteine:glycine ligase (ADP-forming) (EC 6.3.2.3), encoded by WP_367370071.1.
- ATP + L-Glutamate + L-Cysteine → ADP + Phosphate + H+ + gamma-Glutamylcysteine in the cytosol. L-Glutamate:L-cysteine gamma-ligase (ADP-forming) (EC 6.3.2.2), encoded by WP_367370071.1.

Genes: WP_367370071.1, WP_004270776.1